# Cardiolipin Biosynthesis CL(16:0/18:1(11Z)/18:0/18:0) (SMP0027160, PW028037)

Organism: Homo sapiens
Category: Metabolic

## Reactions and transport
1. NADH + Dihydroxyacetone phosphate + Hydrogen Ion => NAD + Glycerol 3-phosphate; catalysed by Glycerol-3-phosphate dehydrogenase [NAD(+)], cytoplasmic (GPD1)
2. Palmityl-CoA + Glycerol 3-phosphate => Coenzyme A + LPA(16:0/0:0); catalysed by Glycerol-3-phosphate acyltransferase 1, mitochondrial (GPAM)
3. LPA(16:0/0:0) + cis-Vaccenoyl-CoA => Coenzyme A + PA(16:0/18:1(11Z)); catalysed by 1-acyl-sn-glycerol-3-phosphate acyltransferase epsilon (AGPAT5)
4. Cytidine triphosphate + PA(16:0/18:1(11Z)) => CDP-DG(16:0/18:1(11Z)) + Pyrophosphate; catalysed by Phosphatidate cytidylyltransferase 2 (CDS2); EC 2.7.7.41
5. CDP-DG(16:0/18:1(11Z)) + Glycerol 3-phosphate => Cytidine monophosphate + PGP(16:0/18:1(11Z)); catalysed by CDP-diacylglycerol--glycerol-3-phosphate 3-phosphatidyltransferase, mitochondrial (PGS1); EC 2.7.8.5
6. Water + PGP(16:0/18:1(11Z)) => PG(16:0/18:1(11Z)) + Phosphate; catalysed by Phosphatidylglycerophosphatase and protein-tyrosine phosphatase 1 (PTPMT1)
7. PG(16:0/18:1(11Z)) + CDP-DG(18:0/18:0) => Cytidine monophosphate + CL(16:0/18:1(11Z)/18:0/18:0); catalysed by Cardiolipin synthase (CRLS1)

## Linked pathways
Glycolysis via Dihydroxyacetone phosphate

## Proteins
Phosphatidate cytidylyltransferase 2 (CDS2, O95674); Cardiolipin synthase (CRLS1, Q9UJA2); CDP-diacylglycerol--glycerol-3-phosphate 3-phosphatidyltransferase, mitochondrial (PGS1, Q32NB8); Glycerol-3-phosphate acyltransferase 1, mitochondrial (GPAM, Q9HCL2); Glycerol-3-phosphate dehydrogenase [NAD(+)], cytoplasmic (GPD1, P21695); Phosphatidylglycerophosphatase and protein-tyrosine phosphatase 1 (PTPMT1, Q8WUK0); 1-acyl-sn-glycerol-3-phosphate acyltransferase epsilon (AGPAT5, Q9NUQ2)

## Metabolites
CDP-DG(16:0/18:1(11Z)); CDP-DG(18:0/18:0); CL(16:0/18:1(11Z)/18:0/18:0); Coenzyme A; Cytidine monophosphate; Cytidine triphosphate; Dihydroxyacetone phosphate; Glycerol 3-phosphate; Hydrogen Ion; LPA(16:0/0:0); NAD; NADH; PA(16:0/18:1(11Z)); PG(16:0/18:1(11Z)); PGP(16:0/18:1(11Z)); Palmityl-CoA; Phosphate; Pyrophosphate; Water; cis-Vaccenoyl-CoA

## Description
Cardiolipin (CL) is an important component of the inner mitochondrial membrane where it constitutes about 20% of the total lipid composition. It is essential for the optimal function of numerous enzymes that are involved in mitochondrial energy metabolism. (Wikipedia) Cardiolipin biosynthesis occurs mainly in the mitochondria, but there also exists an alternative synthesis route for CDP-diacylglycerol that takes place in the endoplasmic reticulum. This second route may supplement this pathway. All membrane-localized enzymes are coloured dark green in the image. First, dihydroxyacetone phosphate (or glycerone phosphate) from glycolysis is used by the cytosolic enzyme glycerol-3-phosphate dehydrogenase [NAD(+)] to synthesize sn-glycerol 3-phosphate. Second, the mitochondrial outer membrane enzyme glycerol-3-phosphate acyltransferase esterifies an acyl-group to the sn-1 position of sn-glycerol 3-phosphate to form 1-acyl-sn-glycerol 3-phosphate (lysophosphatidic acid or LPA). Third, the enzyme 1-acyl-sn-glycerol-3-phosphate acyltransferase converts LPA into phosphatidic acid (PA or 1,2-diacyl-sn-glycerol 3-phosphate) by esterifying an acyl-group to the sn-2 position of the glycerol backbone. PA is then transferred to the inner mitochondrial membrane to continue cardiolipin synthesis. Fourth, magnesium-dependent phosphatidate cytidylyltransferase catalyzes the conversion of PA into CDP-diacylglycerol. Fifth, CDP-diacylglycerol--glycerol-3-phosphate 3-phosphatidyltransferase synthesizes phosphatidylglycerophosphate (PGP). Sixth, phosphatidylglycerophosphatase and protein-tyrosine phosphatase dephosphorylates PGP to form phosphatidylglycerol (PG). Last, cardiolipin synthase catalyzes the synthesis of cardiolipin by transferring a phosphatidyl group from a second CDP-diacylglycerol to PG. It requires a divalent metal cation cofactor.

## References
PMID 16678169, PMID 21173190, PMID 22409430, PMID 18238778, PMID 16460752, PMID 24549054, PMID 7772607, PMID 14702039, PMID 17974005